AGORA 1.03 Methyloversatilis universalis FAM5: Glyoxylate and dicarboxylate metabolism
Organism: Methyloversatilis universalis FAM5
18 reactions and 21 genes.

reaction | equation | compartment | EC | gene rule | PMID
(R)-3-Hydroxybutanoyl-CoA:NADP+ oxidoreductase | (R)-3-hydroxybutanoyl-CoA(4-) + NADP+ <-> Acetoacetyl-CoA + H+ + NADPH | cytosol | - | ((g.3.peg.3041 or g.3.peg.3113)) or ((g.3.peg.3113 or g.3.peg.3041)) | -
Formate Dehydrogenase | Formate + NAD+ -> CO2 + NADH | cytosol | 1.2.1.2 | ((g.3.peg.1538)) or ((g.3.peg.1230 or g.3.peg.3809)) | -
Glycolaldehyde Dehydrogenase | glycolaldehyde + H2O + NAD+ -> glycolate + 2 H+ + NADH | cytosol | 1.2.1.21 | g.3.peg.1860 | -
Glycolate oxidase | glycolate + O2 -> glyoxylate + Hydrogen peroxide | cytosol | 1.1.3.15 | g.3.peg.3467 | -
Glyoxylate Oxidase | glyoxylate + H2O + NAD+ -> 2 H+ + NADH + oxalate(2-) | cytosol | - | g.3.peg.3800 | -
Glyoxylate synthase, reversible | CoA + H+ + (S)-malate(2-) <-> Acetyl-CoA + glyoxylate + H2O | cytosol | - | g.3.peg.62 | -
(3S)-3-Carboxy-3-hydroxypropanoyl-CoA glyoxylate-lyase | Malyl-CoA (iSO783) <-> Acetyl-CoA + glyoxylate + H+ | cytosol | - | ((g.3.peg.3599)) or ((g.3.peg.3599)) | -
Glycolate dehydrogenase (NAD) | glyoxylate + H+ + NADH -> glycolate + NAD+ | cytosol | 1.1.1.26, 1.1.1.29, 1.1.1.79 | ((g.3.peg.75) and (g.3.peg.75)) or ((g.3.peg.75)) | -
Glycolate oxidase | glycolate + Ubiquinone-8 -> glyoxylate + Ubiquinol-8 | cytosol | - | (g.3.peg.3070) and (g.3.peg.3467) and (g.3.peg.3652) | -
Glycolate Dehydrogenase (NADP) | glyoxylate + H+ + NADPH -> glycolate + NADP+ | cytosol | 1.1.1.79 | (g.3.peg.75) and (g.3.peg.75) | -
Glycolate oxidase | glycolate + Menaquinone 8 -> glyoxylate + Menaquinol 8 | cytosol | - | (g.3.peg.3070) and (g.3.peg.3467) and (g.3.peg.3652) | -
Glycolate oxidase | 2-Demethylmenaquinone 8 + glycolate -> 2-Demethylmenaquinol 8 + glyoxylate | cytosol | - | (g.3.peg.3070) and (g.3.peg.3467) and (g.3.peg.3652) | -
Glycoaldehyde:CO2 ligase | CO2 + glycolaldehyde -> H+ + 3-hydroxypyruvate | cytosol | - | g.3.peg.653 | -
hydroxypyruvate isomerase | 3-hydroxypyruvate <-> 2-Hydroxy-3-oxopropanoate | cytosol | 5.3.1.22 | g.3.peg.451 | -
tartronate semialdehyde reductase | 2-Hydroxy-3-oxopropanoate + H+ + NADH <-> D-glycerate + NAD+ | cytosol | 1.1.1, 1.1.1.60 | ((g.3.peg.3591 or g.3.peg.3707)) or ((g.3.peg.3591 or g.3.peg.3707)) | -
(R,R)-tartrate carboxy-lyase (D-glycerate-forming) | H+ + L-tartrate <-> CO2 + D-glycerate | cytosol | - | g.3.peg.2692 or g.3.peg.2833 | -
tartronate semialdehyde reductase, NADP | 2-Hydroxy-3-oxopropanoate + H+ + NADPH -> D-glycerate + NADP+ | cytosol | - | ((g.3.peg.3591 or g.3.peg.3707)) or ((g.3.peg.3591 or g.3.peg.3707)) | -
Phosphoglycolate Phosphatase | 2-phosphonatoglycolate(3-) + H2O -> glycolate + phosphate | cytosol | 3.1.3.18 | g.3.peg.1642 or g.3.peg.2261 | -